Starch and sucrose metabolism in Agathobacter rectalis M104/1
Subsystem of 657317.3 (emmamglass/PATHGENN), a genome-scale metabolic model of Agathobacter rectalis M104/1. It holds 15 reactions and 33 genes.
The model file names no subsystems; reactions are grouped by the subsystem or pathway that their identifiers have in BiGG, VMH, KEGG or MetaCyc, so a group may be only a fragment of its pathway.
Gene identifiers with a prefix, such as era:ERE_24700, appear to be sequence matches in KEGG and can belong to other species.

1. Sucrose:Phosphate Alpha-D-Glucosyltransferase, EC 2.4.1.7
   Sucrose + Phosphate ⇌ D-Fructose + Glucose-1-phosphate  (cytosol)
   Genes: era:ERE_24700

2. Beta-Fructofuranosidase, EC 3.2.1.26
   6-Phosphosucrose + H2O ⇌ D-glucose-6-phosphate + D-Fructose  (cytosol)
   Genes: era:ERE_03890 or eav:EH197_20045 or era:ERE_04650

3. Adenosine Diphosphate Glucose Pyrophosphorylase, EC 2.7.7.27
   ATP + Glucose-1-phosphate → ADPglucose + PPi  (cytosol)
   Genes: era:ERE_25030 or ert:EUR_17860 or ere:EUBREC_0452 or ert:EUR_17870

4. 1,4-alpha-D-Glucan:orthophosphate alpha-D-glucosyltransferase, EC 2.4.1.1
   Amylose + Glucose-1-phosphate ⇌ Phosphate + Starch  (cytosol)
   Genes: era:ERE_28440 or let:O77CONTIG1_04657 or era:ERE_28420 or era:ERE_06940 or rix:RO1_25150 or era:ERE_20620

5. Cellobiose:Phosphate Alpha-D-Glucosyltransferase, EC 2.4.1.20
   Glucose-1-phosphate + beta-D-Glucose → beta-Cellobiose + Phosphate  (cytosol)
   Genes: era:ERE_20490 or era:ERE_09480

6. D-Glucoside glucohydrolase, EC 3.2.1.21
   D-Glucoside + H2O ⇌ D-Glucose + ROH  (cytosol)
   Genes: erm:EYR00_12375 or era:ERE_20710 or era:ERE_09520 or pms:KNP414_03467 or now:GBF35_11770

7. Cellobiose Glucohydrolase, EC 3.2.1.21
   CELB + H2O ⇌ 2 beta-D-Glucose  (cytosol)
   Genes: erm:EYR00_12375 or era:ERE_20710 or era:ERE_09520 or pms:KNP414_03467 or now:GBF35_11770

8. Isomaltose 6-alpha-D-glucanohydrolase, EC 3.2.1.10
   Brachiose + H2O ⇌ beta-D-Glucose + ALPHA-D-GLUCOSE  (cytosol)
   Genes: cbe:Cbei_0735 or era:ERE_22040

9. maltose glucohydrolase, EC 3.2.1.20
   Maltose + H2O ⇌ 2 ALPHA-D-GLUCOSE  (cytosol)
   Genes: ere:EUBREC_3678 or era:ERE_24570 or gwc:GWCH70_0704

10. R06088, EC 3.2.1.20, 3.2.1.26, 3.2.1.48
   H2O + Sucrose ⇌ ALPHA-D-GLUCOSE + FRUCTOSE  (cytosol)
   Genes: ere:EUBREC_3678 or era:ERE_24570 or gwc:GWCH70_0704 or era:ERE_03890 or eav:EH197_20045 or era:ERE_04650

11. Maltose-6'-phosphate 6-phosphoglucohydrolase, EC 3.2.1.122
   H2O + maltose-6-phosphate ⇌ ALPHA-D-GLUCOSE + 6-O-phosphonato-alpha-D-glucopyranose  (cytosol)
   Genes: elp:P12B_c3817

12. Alpha,Alpha-Trehalose-6-Phosphate Phosphoglucohydrolase, EC 3.2.1.122
   Trehalose 6-phosphate + H2O ⇌ ALPHA-D-GLUCOSE + 6-O-phosphonato-alpha-D-glucopyranose  (cytosol)
   Genes: elp:P12B_c3817

13. Hexokinase, EC 2.7.1.1, 2.7.1.4
   FRUCTOSE + ATP ⇌ ADP + H+ + 6-O-phosphonato-beta-D-fructofuranose  (cytosol)
   Genes: era:ERE_17280 or era:ERE_03900 or era:ERE_04660

14. beta-D-Glucose 1-phosphate 1,6-phosphomutase, EC 5.4.2.6
   beta-D-Glucose 1-phosphate ⇌ beta-D-Glucose 6-phosphate  (cytosol)
   Genes: esu:EUS_01420 or mbur:EQU24_09065

15. Protein-N(pai)-phosphohistidine:sugar N(pai)-phosphotransferase, EC 2.7.1.69
   Maltose + Protein N-pros-phosphohistidine ⇌ maltose-6-phosphate + Protein histidine  (cytosol)
   Genes: caer:CSV91_06825

Genes: era:ERE_24700, erm:EYR00_12375, era:ERE_20710, era:ERE_09520, pms:KNP414_03467, now:GBF35_11770, era:ERE_25030, ert:EUR_17860, ere:EUBREC_0452, ert:EUR_17870, era:ERE_28440, let:O77CONTIG1_04657, era:ERE_28420, era:ERE_06940, rix:RO1_25150, era:ERE_20620, era:ERE_17280, era:ERE_03900, era:ERE_04660, esu:EUS_01420, mbur:EQU24_09065, ere:EUBREC_3678, era:ERE_24570, gwc:GWCH70_0704, era:ERE_03890, eav:EH197_20045, era:ERE_04650, caer:CSV91_06825, elp:P12B_c3817, cbe:Cbei_0735, era:ERE_22040, era:ERE_20490, era:ERE_09480